# Aminoacyl-tRNA biosynthesis - Enterobacter cloacae ECNIH2
KEGG pathway ecle00970
Organism: Enterobacter cloacae ECNIH2 (Prokaryotes > Bacteria > Enterobacteria > Enterobacter)
Genes are placed on KEGG's reference pathway by orthology. The organism may not use every step.
Class: Genetic Information Processing > Translation

Reactions:
  L-Tyrosine => L-Tyrosyl-tRNA(Tyr). ATP + L-Tyrosine + tRNA(Tyr) <=> AMP + Diphosphate + L-Tyrosyl-tRNA(Tyr) (R02918, EC 6.1.1.1). Catalysed by tyrosyl-tRNA synthetase: ECNIH2_10270.
  L-Alanine => L-Alanyl-tRNA. ATP + L-Alanine + tRNA(Ala) <=> AMP + Diphosphate + L-Alanyl-tRNA (R03038, EC 6.1.1.7). Catalysed by alanyl-tRNA synthetase: ECNIH2_17880.
  L-Arginine => L-Arginyl-tRNA(Arg). ATP + L-Arginine + tRNA(Arg) <=> AMP + Diphosphate + L-Arginyl-tRNA(Arg) (R03646, EC 6.1.1.19). Catalysed by arginyl-tRNA synthetase: ECNIH2_13540.
  L-Asparagine => L-Asparaginyl-tRNA(Asn). ATP + L-Asparagine + tRNA(Asn) <=> AMP + Diphosphate + L-Asparaginyl-tRNA(Asn) (R03648, EC 6.1.1.22). Catalysed by asparaginyl-tRNA synthetase: ECNIH2_08520.
  L-Cysteine => L-Cysteinyl-tRNA(Cys). ATP + L-Cysteine + tRNA(Cys) <=> AMP + Diphosphate + L-Cysteinyl-tRNA(Cys) (R03650, EC 6.1.1.16). Catalysed by cysteinyl-tRNA synthetase: cysS (ECNIH2_06285).
  L-Glutamine => Glutaminyl-tRNA. ATP + L-Glutamine + tRNA(Gln) <=> AMP + Diphosphate + Glutaminyl-tRNA (R03652, EC 6.1.1.18). Catalysed by glutaminyl-tRNA synthetase: ECNIH2_07155.
  Glycine => Glycyl-tRNA(Gly). ATP + Glycine + tRNA(Gly) <=> AMP + Diphosphate + Glycyl-tRNA(Gly) (R03654, EC 6.1.1.14). Catalysed by glycyl-tRNA synthetase alpha chain: ECNIH2_22525; glycyl-tRNA synthetase beta chain: ECNIH2_22520.
  L-Histidine => L-Histidyl-tRNA(His). ATP + L-Histidine + tRNA(His) <=> AMP + Diphosphate + L-Histidyl-tRNA(His) (R03655, EC 6.1.1.21). Catalysed by histidyl-tRNA synthetase: hisS (ECNIH2_16855).
  L-Isoleucine => L-Isoleucyl-tRNA(Ile). ATP + L-Isoleucine + tRNA(Ile) <=> AMP + Diphosphate + L-Isoleucyl-tRNA(Ile) (R03656, EC 6.1.1.5). Catalysed by isoleucyl-tRNA synthetase: ileS (ECNIH2_04290).
  L-Lysine => L-Lysyl-tRNA. ATP + L-Lysine + tRNA(Lys) <=> AMP + Diphosphate + L-Lysyl-tRNA (R03658, EC 6.1.1.6). Catalysed by lysyl-tRNA synthetase, class II: lysS (ECNIH2_18755).
  L-Methionine => L-Methionyl-tRNA. ATP + L-Methionine + tRNA(Met) <=> AMP + Diphosphate + L-Methionyl-tRNA (R03659, EC 6.1.1.10). Catalysed by methionyl-tRNA synthetase: metG (ECNIH2_15440).
  L-Methionyl-tRNA + 10-Formyltetrahydrofolate <=> Tetrahydrofolate + N-Formylmethionyl-tRNA (R03940, EC 2.1.2.9). Catalysed by methionyl-tRNA formyltransferase: fmt (ECNIH2_21235).
  L-Phenylalanine => L-Phenylalanyl-tRNA(Phe). ATP + L-Phenylalanine + tRNA(Phe) <=> AMP + Diphosphate + L-Phenylalanyl-tRNA(Phe) (R03660, EC 6.1.1.20). Catalysed by phenylalanyl-tRNA synthetase alpha chain: ECNIH2_09790; phenylalanyl-tRNA synthetase beta chain: pheT (ECNIH2_09795).
  L-Proline => L-Prolyl-tRNA(Pro). ATP + L-Proline + tRNA(Pro) <=> AMP + Diphosphate + L-Prolyl-tRNA(Pro) (R03661, EC 6.1.1.15). Catalysed by prolyl-tRNA synthetase: ECNIH2_05120.
  L-Serine => L-Seryl-tRNA(Ser). ATP + L-Serine + tRNA(Ser) <=> AMP + Diphosphate + L-Seryl-tRNA(Ser) (R03662, EC 6.1.1.11). Catalysed by seryl-tRNA synthetase: ECNIH2_08355.
  L-Threonine => L-Threonyl-tRNA(Thr). ATP + L-Threonine + tRNA(Thr) <=> AMP + Diphosphate + L-Threonyl-tRNA(Thr) (R03663, EC 6.1.1.3). Catalysed by threonyl-tRNA synthetase: thrS (ECNIH2_09770).
  L-Tryptophan => L-Tryptophanyl-tRNA(Trp). ATP + L-Tryptophan + tRNA(Trp) <=> AMP + Diphosphate + L-Tryptophanyl-tRNA(Trp) (R03664, EC 6.1.1.2). Catalysed by tryptophanyl-tRNA synthetase: ECNIH2_21620, ECNIH2_03675.
  L-Valine => L-Valyl-tRNA(Val). ATP + L-Valine + tRNA(Val) <=> AMP + Diphosphate + L-Valyl-tRNA(Val) (R03665, EC 6.1.1.9). Catalysed by valyl-tRNA synthetase: ECNIH2_20870.
  L-Aspartate => L-Aspartyl-tRNA(Asp). tRNA(Asp) + L-Aspartate + ATP <=> L-Aspartyl-tRNA(Asp) + Diphosphate + AMP (R05577, EC 6.1.1.12). Catalysed by aspartyl-tRNA synthetase: ECNIH2_13500.
  L-Glutamate => L-Glutamyl-tRNA(Glu). tRNA(Glu) + L-Glutamate + ATP <=> L-Glutamyl-tRNA(Glu) + Diphosphate + AMP (R05578, EC 6.1.1.17). Catalysed by glutamyl-tRNA synthetase: gltX (ECNIH2_16385).
  L-Serine => L-Seryl-tRNA(Sec). ATP + L-Serine + tRNA(Sec) <=> AMP + Diphosphate + L-Seryl-tRNA(Sec) (R08218, EC 6.1.1.11). Catalysed by seryl-tRNA synthetase: ECNIH2_08355.
  L-Seryl-tRNA(Sec) => L-Selenocysteinyl-tRNA(Sec). L-Seryl-tRNA(Sec) + Selenophosphoric acid <=> L-Selenocysteinyl-tRNA(Sec) + Orthophosphate (R08219, EC 2.9.1.1). Catalysed by L-seryl-tRNA(Ser) seleniumtransferase: ECNIH2_03400, ECNIH2_22665.

Other genes on the map:
  ECNIH2_16365: tRNA-Ala [K14218]
  ECNIH2_16370: tRNA-Ala [K14218]
  ECNIH2_05165: tRNA-Ala [K14218]
  ECNIH2_22815: tRNA-Ala [K14218]
  ECNIH2_22475: tRNA-Ala [K14218]
  ECNIH2_17850: tRNA-Arg [K14219]
  ECNIH2_17865: tRNA-Arg [K14219]
  ECNIH2_17855: tRNA-Arg [K14219]
  ECNIH2_17860: tRNA-Arg [K14219]
  ECNIH2_06365: tRNA-Arg [K14219]
  ECNIH2_16295: tRNA-Arg [K14219]
  ECNIH2_02305: tRNA-Arg [K14219]
  ECNIH2_01500: tRNA-Arg [K14219]
  ECNIH2_14845: tRNA-Asn [K14220]
  ECNIH2_14925: tRNA-Asn [K14220]
  ECNIH2_14935: tRNA-Asn [K14220]
  ECNIH2_14870: tRNA-Asn [K14220]
  ECNIH2_05180: tRNA-Asp [K14221]
  ECNIH2_22800: tRNA-Asp [K14221]
  ECNIH2_05235: tRNA-Asp [K14221]
  ECNIH2_14095: tRNA-Cys [K14222]
  ECNIH2_07085: tRNA-Gln [K14223]
  ECNIH2_07090: tRNA-Gln [K14223]
  ECNIH2_07100: tRNA-Gln [K14223]
  ECNIH2_07105: tRNA-Gln [K14223]
  ECNIH2_02805: tRNA-Glu [K14224]
  ECNIH2_17360: tRNA-Glu [K14224]
  ECNIH2_23375: tRNA-Glu [K14224]
  ECNIH2_21185: tRNA-Glu [K14224]
  ECNIH2_03000: tRNA-Gly [K14225]
  ECNIH2_14100: tRNA-Gly [K14225]
  ECNIH2_03005: tRNA-Gly [K14225]
  ECNIH2_03010: tRNA-Gly [K14225]
  ECNIH2_01830: tRNA-Gly [K14225]
  ECNIH2_02310: tRNA-Gly [K14225]
  ECNIH2_18740: tRNA-Gly [K14225]
  ECNIH2_01505: tRNA-His [K14226]
  ECNIH2_05160: tRNA-Ile [K14227]
  ECNIH2_22480: tRNA-Ile [K14227]
  ECNIH2_22820: tRNA-Ile [K14227]
  ECNIH2_03580: tRNA-Leu [K14228]
  ECNIH2_04040: tRNA-Leu [K14228]
  ECNIH2_04050: tRNA-Leu [K14228]
  ECNIH2_01510: tRNA-Leu [K14228]
  ECNIH2_04045: tRNA-Leu [K14228]
  ECNIH2_14090: tRNA-Leu [K14228]
  ECNIH2_07110: tRNA-Leu [K14228]
  ECNIH2_20660: tRNA-Leu [K14228]
  ECNIH2_07395: tRNA-Lys [K14229]
  ECNIH2_07410: tRNA-Lys [K14229]
  ECNIH2_07415: tRNA-Lys [K14229]
  ECNIH2_07405: tRNA-Lys [K14229]
  ECNIH2_16410: tRNA-Lys [K14229]
  ECNIH2_02295: tRNA-Met [K14230]
  ECNIH2_07095: tRNA-Met [K14230]
  ECNIH2_07115: tRNA-Met [K14230]
  ECNIH2_18390: tRNA-Met [K14230]
  ECNIH2_18400: tRNA-Met [K14230]
  ECNIH2_18395: tRNA-Met [K14230]
  ECNIH2_20650: tRNA-Met [K14230]
  ECNIH2_19980: tRNA-Met [K14230]
  ECNIH2_02825: tRNA-Phe [K14231]
  ECNIH2_19210: tRNA-Phe [K14231]
  ECNIH2_15745: tRNA-Pro [K14232]
  ECNIH2_01515: tRNA-Pro [K14232]
  ECNIH2_01785: tRNA-Pro [K14232]
  ECNIH2_08695: tRNA-Ser [K14233]
  ECNIH2_08725: tRNA-Ser [K14233]
  ECNIH2_08875: tRNA-Ser [K14233]
  ECNIH2_08895: tRNA-Ser [K14233]
  ECNIH2_17870: tRNA-Ser [K14233]
  ECNIH2_01820: tRNA-Thr [K14234]
  ECNIH2_02300: tRNA-Thr [K14234]
  ECNIH2_05375: tRNA-Thr [K14234]
  ECNIH2_01835: tRNA-Thr [K14234]
  ECNIH2_21170: tRNA-Thr [K14234]
  ECNIH2_22795: tRNA-Trp [K14235]
  ECNIH2_01825: tRNA-Tyr [K14236]
  ECNIH2_12765: tRNA-Tyr [K14236]
  ECNIH2_12770: tRNA-Tyr [K14236]
  ECNIH2_07400: tRNA-Val [K14237]
  ECNIH2_16395: tRNA-Val [K14237]
  ECNIH2_16405: tRNA-Val [K14237]
  ECNIH2_16400: tRNA-Val [K14237]
  ECNIH2_10120: tRNA-Val [K14237]
  ECNIH2_10125: tRNA-Val [K14237]
  ECNIH2_01135: tRNA-Sec [K14238]
